53346.53 (emmamglass/PATHGENN): D-Alanine metabolism
Organism: Enterococcus mundtii
3 reactions and 6 genes.
The model file names no subsystems; reactions are grouped by the subsystem or pathway that their identifiers have in BiGG, VMH, KEGG or MetaCyc, so a group may be only a fragment of its pathway.
Gene identifiers with a prefix, such as emu:EMQU_0209, appear to be sequence matches in KEGG and can belong to other species.

- L-Alanine <-> D-Alanine in the cytosol. ALAR (EC 5.1.1.1), encoded by emu:EMQU_0209 or rrs:RoseRS_2559.
- ATP + 2 D-Alanine -> ADP + Phosphate + H+ + Ala-Ala in the cytosol. ALAALAr (EC 6.3.2.4), encoded by emt:CPZ25_010890 or emu:EMQU_0205.
- (Ribitol phosphate)n + ATP + D-Alanine <-> O-D-Alanyl-poly(ribitol phosphate) + PPi + AMP + H+ in the cytosol. D-Alanine:poly(ribitol phosphate) ligase (AMP-forming) (EC 6.1.1.13), encoded by emu:EMQU_0743 or emu:EMQU_0745.

Genes: emu:EMQU_0209, rrs:RoseRS_2559, emt:CPZ25_010890, emu:EMQU_0205, emu:EMQU_0743, emu:EMQU_0745